Tropane, piperidine and pyridine alkaloid biosynthesis in Chlamydia trachomatis L2b/Ams1
Subsystem of Path2Models BMID000000142068, a genome-scale metabolic model of Chlamydia trachomatis L2b/Ams1. It holds 1 reaction and 1 gene.
The model assigns no subsystems; reactions are grouped by the KEGG pathway of their KEGG reaction, so a group may be only a fragment of its pathway. Arrows are two-way because the pipeline did not curate directions.

1. L-Phenylalanine:2-oxoglutarate aminotransferase, EC 2.6.1.1, 2.6.1.24, 2.6.1.42, 2.6.1.5, 2.6.1.57, 2.6.1.58, 2.6.1.60, 2.6.1.7, 2.6.1.9
   2-oxoglutarate + L-phenylalanine <-> keto-phenylpyruvate + L-glutamate  (intracellular)
   Genes: MetaCyc_GJU4_672_MONOMER